Organism: Bos taurus
Category: Metabolic

Summary:
A triglyceride (TG, triacylglycerol, TAG, or triacylglyceride) is an ester derived from glycerol and three fatty acids. Triglycerides are the main constituents of body fat in humans and other animals, as well as vegetable fat. They are also present in the blood to enable the bidirectional transference of adipose fat and blood glucose from the liver, and are a major component of human skin oils (Wikipedia). De novo biosynthesis of triglycerides is also known as the phosphatidic acid pathway, and it is mainly associated with the liver and adipose tissue. All membrane-localized enzymes are coloured dark green in the image. First, dihydroxyacetone phosphate (or glycerone phosphate) from glycolysis is used by the cytosolic enzyme glycerol-3-phosphate dehydrogenase [NAD(+)] to synthesize sn-glycerol 3-phosphate. Second, the mitochondrial outer membrane enzyme glycerol-3-phosphate acyltransferase esterifies an acyl-group to the sn-1 position of sn-glycerol 3-phosphate to form 1-acyl-sn-glycerol 3-phosphate (lysophosphatidic acid or LPA). The next three steps are localized to the endoplasmic reticulum membrane. The enzyme 1-acyl-sn-glycerol-3-phosphate acyltransferase converts LPA into phosphatidic acid (1,2-diacyl-sn-glycerol 3-phosphate) by esterifying an acyl-group to the sn-2 position of the glycerol backbone. Next, magnesium-dependent phosphatidate phosphatase catalyzes the conversion of phosphatidic acid into diacylglycerol. Last, the enzyme diacylglycerol O-acyltransferase synthesizes triacylglycerol from diacylglycerol and a fatty acyl-CoA.

Steps:
1. NADH + Dihydroxyacetone phosphate + Hydrogen Ion => NAD + Glycerol 3-phosphate; catalysed by Glycerol-3-phosphate dehydrogenase [NAD(+)], cytoplasmic (GPD1)
2. Myristoleoyl-CoA + Glycerol 3-phosphate => Coenzyme A + LPA(14:1(9Z)/0:0); catalysed by Dihydroxyacetone phosphate acyltransferase (GNPAT)
3. Transport: LPA(14:1(9Z)/0:0) [Mitochondrial Outer Membrane] => LPA(14:1(9Z)/0:0) [Endoplasmic Reticulum Membrane]
4. LPA(14:1(9Z)/0:0) + Erucoyl-CoA => Coenzyme A + PA(14:1(9Z)/22:1(13Z)); catalysed by 1-acyl-sn-glycerol-3-phosphate acyltransferase alpha (AGPAT1)
5. Water + PA(14:1(9Z)/22:1(13Z)) => DG(14:1(9Z)/22:1(13Z)/0:0) + Phosphate; catalysed by Lipin 1 (LPIN1)
6. Tetracosanoyl-CoA + DG(14:1(9Z)/22:1(13Z)/0:0) => Coenzyme A + TG(14:1(9Z)/22:1(13Z)/24:0); catalysed by Diacylglycerol O-acyltransferase 1 (DGAT1)

Linked pathways:
Glycolysis via Dihydroxyacetone phosphate

Proteins:
Glycerol-3-phosphate dehydrogenase [NAD(+)], cytoplasmic (GPD1, Q5EA88); Dihydroxyacetone phosphate acyltransferase (GNPAT, A4IF87); Lipin 1 (LPIN1, E1BPE8); Diacylglycerol O-acyltransferase 1 (DGAT1, Q8MK44); 1-acyl-sn-glycerol-3-phosphate acyltransferase alpha (AGPAT1, Q95JH2)

Metabolites:
Coenzyme A; DG(14:1(9Z)/22:1(13Z)/0:0); Dihydroxyacetone phosphate; Erucoyl-CoA; Glycerol 3-phosphate; Hydrogen Ion; LPA(14:1(9Z)/0:0); Myristoleoyl-CoA; NAD; NADH; PA(14:1(9Z)/22:1(13Z)); Phosphate; TG(14:1(9Z)/22:1(13Z)/24:0); Tetracosanoyl-CoA; Water

Pathway: De Novo Triacylglycerol Biosynthesis TG(14:1(9Z)/22:1(13Z)/24:0) (SMP0073463, PW074479)